A KEGG organism pathway
Organism: Siccibacter colletis (Prokaryotes > Bacteria > Enterobacteria > Siccibacter)
Genes are placed on KEGG's reference pathway by orthology. The organism may not use every step.

Reaction sequence 1:
1) Sulfate => Adenylyl sulfate. ATP + Sulfate <=> Diphosphate + Adenylyl sulfate (R00529, EC 2.7.7.4). Catalysed by sulfate adenylyltransferase subunit 1: cysN (KFZ77_15560); sulfate adenylyltransferase subunit 2: cysD (KFZ77_15565).
2) Adenylyl sulfate => 3'-Phosphoadenylyl sulfate. ATP + Adenylyl sulfate <=> ADP + 3'-Phosphoadenylyl sulfate (R00509, EC 2.7.1.25). Catalysed by adenylylsulfate kinase: cysC (KFZ77_15555).
3) 3'-Phosphoadenylyl sulfate => Sulfite. Thioredoxin + 3'-Phosphoadenylyl sulfate <=> Thioredoxin disulfide + Sulfite + Adenosine 3',5'-bisphosphate (R02021, EC 1.8.4.8). Catalysed by phosphoadenosine phosphosulfate reductase: cysH (KFZ77_15580).
4) Sulfite => Hydrogen sulfide. Hydrogen sulfide + 3 NADP+ + 3 H2O <=> Sulfite + 3 NADPH + 3 H+ (R00858, EC 1.8.1.2). Catalysed by sulfite reductase (NADPH) flavoprotein alpha-component: cysJ (KFZ77_15590); sulfite reductase (NADPH) hemoprotein beta-component: cysI (KFZ77_15585).

Further reactions:
* Hydrogen sulfide => L-Cysteine. O-Acetyl-L-serine + Hydrogen sulfide <=> L-Cysteine + Acetate (R00897, EC 2.5.1.47). Catalysed by cysteine synthase: KFZ77_04635, cysK (KFZ77_13980).

Name of this pathway: Sulfur cycle - Siccibacter colletis
KEGG pathway scol01320
Class: Pathway map

Modules complete in this genome:
* Cysteine biosynthesis, serine => cysteine (M00021)
* Assimilatory sulfate reduction, sulfate => H2S (M00176)
